Selenocompound metabolism in Prevotella melaninogenica
Subsystem of 28132.5 (emmamglass/Bacterial_Pathogens_GENRE_Database), a genome-scale metabolic model of Prevotella melaninogenica. It holds 7 reactions and 22 genes.
The model file names no subsystems; reactions are grouped by the subsystem or pathway that their identifiers have in BiGG, VMH, KEGG or MetaCyc, so a group may be only a fragment of its pathway.
Gene identifiers with a prefix, such as ttp:E6P07_06750, appear to be sequence matches in KEGG and can belong to other species.

reaction | equation | compartment | EC | gene rule | PMID
CHLREDRAFT_179884 aminotransferase-like protein [SP:A8JGE3_CHLRE] | Selenocysteine + AH2 ⇌ L-Alanine + Selenide + A | cytosol | 4.4.1.16 | ttp:E6P07_06750 or rvi:RVIR1_05940 or pmz:HMPREF0659_A5176 or rhj:HZY79_11435 | -
Hydrogen selenide:NADP+ oxidoreductase | Selenite + 3 NADPH + 4 H+ ⇌ 3 H2O + 3 NADP + Selenide | cytosol | 1.8.1.-, 1.8.1.9 | mhad:B586_16720 or tnr:Thena_0898 or tfa:BW733_11380 or pmz:HMPREF0659_A6627 or mcb:Mycch_2458 or aeq:AEQU_1144 | -
methaneselenol:NADP+ oxidoreductase | Methylselenic acid + 2 NADPH + 3 H+ ⇌ Methaneselenol + 2 H2O + 2 NADP | cytosol | 1.8.1.9 | mhad:B586_16720 or tnr:Thena_0898 or tfa:BW733_11380 or pmz:HMPREF0659_A6627 or mcb:Mycch_2458 or aeq:AEQU_1144 | -
Selenocystathionine L-homocysteine-lyase (deaminating) | Selenocystathionine + H2O ⇌ Selenohomocysteine + NH3 + Pyruvate | cytosol | 4.4.1.8 | pmz:HMPREF0659_A5992 | -
5-methyltetrahydropteroyltri-L-glutamate:L-selenohomocysteine Se-methyltransferase | 5-Methyltetrahydropteroyltri-L-glutamate + Selenohomocysteine ⇌ Tetrahydropteroyltri-L-glutamate + Selenomethionine | cytosol | 2.1.1.13, 2.1.1.14 | psac:PSM36_2810 or daa:AKL17_2636 or pmz:HMPREF0659_A6783 | -
Selenomethionine:tRNAMet ligase (AMP-forming) | ATP + 2 H+ + Selenomethionine + tRNA(Met) ⇌ Selenomethionyl-tRNA(Met) + PPi + AMP | cytosol | 6.1.1.10 | pmz:HMPREF0659_A6306 | -
ATP:selenate adenylyltransferase | Selenate + ATP ⇌ PPi + Adenylylselenate | cytosol | 2.7.7.4 | nde:NIDE0411 or swp:swp_1589 or aar:Acear_2132 or keu:S101446_01006 or fer:FNB15_04195 or azc:AZC_0928 or mfn:Ga0123462_0407 | -